Pathway: Flagellar assembly - Endosymbiont of Pachyrhynchus infernalis
KEGG pathway eop02040
Organism: Endosymbiont of Pachyrhynchus infernalis (Prokaryotes > Bacteria > other Gammaproteobacteria > Nardonella)
The steps and any description are KEGG's general ones. This genome's genes are matched to them by orthology.
Only part of this genome's gene assignments is listed here.
Class: Cellular Processes > Cell motility

Genes:
rpoD (NARPIN1_01890): RNA polymerase primary sigma factor [K03086]
